SRR9206390.asm1 (Gibbons-Lab/2021_microbiome_course_data): Tyrosine, Tryptophan, and Phenylalanine Metabolism
Organism: an organism or community that the file does not name
20 reactions and 24 genes.
The model file names no subsystems; reactions are grouped by the subsystem or pathway that their identifiers have in BiGG, VMH, KEGG or MetaCyc, so a group may be only a fragment of its pathway.

reaction | equation | compartment | EC | gene rule | PMID
3-deoxy-D-arabino-heptulosonate 7-phosphate synthetase | D-Erythrose 4-phosphate + H2O + Phosphoenolpyruvate => 2-Dehydro-3-deoxy-D-arabino-heptonate 7-phosphate + Phosphate | cytosol | 2.5.1.54 | k141_44_25 | -
3-dehydroquinate synthase | 2-Dehydro-3-deoxy-D-arabino-heptonate 7-phosphate => 3-Dehydroquinate + Phosphate | cytosol | 4.2.3.4 | k141_36_80 | -
3-dehydroquinate dehydratase, irreversible | 3-Dehydroquinate => 3-Dehydroshikimate + H2O | cytosol | 4.2.1.10 | k141_17_108 or k141_36_80 or k141_51_2 | -
Shikimate dehydrogenase | 3-Dehydroshikimate + H+ + NADPH <=> NADP+ + Shikimate | cytosol | 1.1.1.25, 1.1.1.282 | k141_27_18 or k141_36_80 or k141_43_36 | -
Shikimate kinase | ATP + Shikimate => ADP + H+ + Shikimate 5-phosphate | cytosol | 2.7.1.71 | k141_36_80 or k141_40_2 | -
3-phosphoshikimate 1-carboxyvinyltransferase | Phosphoenolpyruvate + Shikimate 5-phosphate <=> 5-O-(1-Carboxyvinyl)-3-phosphoshikimate + Phosphate | cytosol | 2.5.1.19 | k141_36_80 or k141_36_86 | -
Chorismate synthase | 5-O-(1-Carboxyvinyl)-3-phosphoshikimate => Chorismate + Phosphate | cytosol | 4.2.3.5 | k141_23_93 | -
Anthranilate synthase | Chorismate + L-Glutamine => Anthranilate + L-Glutamate + H+ + Pyruvate | cytosol | 4.1.3.27 | k141_50_75 or k141_50_76 or (k141_50_74 and k141_50_76) or (k141_50_75 and k141_50_76) | -
Anthranilate phosphoribosyltransferase | Anthranilate + 5-Phospho-alpha-D-ribose 1-diphosphate => Diphosphate + N-(5-Phospho-D-ribosyl)anthranilate | cytosol | 2.4.2.18 | k141_50_74 or k141_50_75 or k141_50_76 | -
Phosphoribosylanthranilate isomerase (irreversible) | N-(5-Phospho-D-ribosyl)anthranilate => 1-(2-Carboxyphenylamino)-1-deoxy-D-ribulose 5-phosphate | cytosol | 5.3.1.24 | k141_50_72 or k141_50_73 or k141_64_112 | -
Indole-3-glycerol-phosphate synthase | 1-(2-Carboxyphenylamino)-1-deoxy-D-ribulose 5-phosphate + H+ => C'-(3-Indolyl)-glycerol 3-phosphate + CO2 + H2O | cytosol | 4.1.1.48 | k141_50_72 or k141_50_73 or k141_50_75 | -
Tryptophan synthase (indoleglycerol phosphate) | C'-(3-Indolyl)-glycerol 3-phosphate + L-Serine => Glyceraldehyde 3-phosphate + H2O + L-Tryptophan | cytosol | 4.2.1.20 | k141_50_71 or k141_50_77 or (k141_17_158 and k141_50_71) or (k141_50_71 and k141_50_77) or (k141_17_158 and k141_50_71 and k141_50_77) | -
Tryptophan synthase (indoleglycerol phosphate) | C'-(3-Indolyl)-glycerol 3-phosphate => Glyceraldehyde 3-phosphate + Indole | cytosol | 4.1.2.8, 4.2.1.20 | k141_50_71 or k141_50_77 or (k141_50_71 and k141_50_77) | -
Tryptophan synthase (indole) | Indole + L-Serine => H2O + L-Tryptophan | cytosol | 4.2.1.122, 4.2.1.20 | k141_17_158 or k141_50_77 or (k141_50_71 and k141_50_77) | -
Phenylalanine transaminase | 2-Oxoglutarate + L-Phenylalanine <=> L-Glutamate + Phenylpyruvate | cytosol | 2.6.1.1, 2.6.1.5, 2.6.1.57, 2.6.1.9 | k141_20_78 or k141_36_217 or k141_45_51 or k141_64_233 | -
Tyrosine transaminase | 2-Oxoglutarate + L-Tyrosine <=> 3-(4-Hydroxyphenyl)pyruvate + L-Glutamate | cytosol | 2.6.1.1, 2.6.1.5, 2.6.1.57, 2.6.1.9 | k141_20_78 or k141_36_217 or k141_45_51 or k141_64_233 | -
Tyrosine transaminase  irreversible | 3-(4-Hydroxyphenyl)pyruvate + L-Glutamate => 2-Oxoglutarate + L-Tyrosine | cytosol | 2.6.1.1, 2.6.1.5, 2.6.1.57, 2.6.1.9 | k141_36_217 or k141_64_233 | -
Chorismate mutase | Chorismate => Prephenate | cytosol | 5.4.99.5 | k141_44_24 or k141_44_25 or k141_44_27 | -
Prephenate dehydrogenase | NAD+ + Prephenate => 3-(4-Hydroxyphenyl)pyruvate + CO2 + NADH | cytosol | 1.3.1.12 | k141_44_24 | -
Prephenate dehydratase | H+ + Prephenate => CO2 + H2O + Phenylpyruvate | cytosol | 4.2.1.51, 4.2.1.91 | k141_44_27 | -

Genes: k141_50_74, k141_50_75, k141_50_76, k141_44_24, k141_44_25, k141_44_27, k141_23_93, k141_36_80, k141_17_108, k141_51_2, k141_50_72, k141_50_73, k141_20_78, k141_36_217, k141_45_51, k141_64_233, k141_64_112, k141_36_86, k141_27_18, k141_43_36, k141_40_2, k141_50_71, k141_50_77, k141_17_158